One subsystem of AGORA2 Streptococcus agalactiae GB00900, a genome-scale metabolic model of Streptococcus agalactiae GB00900, version 2.01: 23 reactions and 30 genes.

1. homoserine O-trans-acetylase, EC 2.3.1.31
   Acetyl-CoA + L-homoserine <-> O-Acetyl-L-homoserine + CoA  (cytosol)
   MetaNetX MNXR3046

2. O-Acetyl-L-homoserine acetate-lyase, EC 2.5.1.49
   O-Acetyl-L-homoserine + Reduced thioredoxin + thiosulfate(2-) <-> Acetate + H+ + L-homocysteine + Sulfite + Oxidized thioredoxin  (cytosol)
   MetaNetX MNXR93985

3. cysteine synthase (Thiosulfate), EC 2.5.1.47
   O-Acetyl-L-serine + Reduced thioredoxin + thiosulfate(2-) <-> Acetate + L-cysteine + H+ + Sulfite + Oxidized thioredoxin  (cytosol)
   Genes: SAG0352_RS0104965
   MetaNetX MNXR82091

4. Cysteine Desulfhydrase, EC 4.4.1.1
   L-cysteine + H2O -> Hydrogen sulfide + Ammonium + Pyruvate  (cytosol)
   Genes: SAG0352_RS0106080 or WP_000568323.1
   MetaNetX MNXR82085

5. cysteine synthase, EC 2.5.1.47
   O-Acetyl-L-serine + Hydrogen sulfide -> Acetate + L-cysteine + H+  (cytosol)
   Genes: 1154943.3.987_5.peg
   MetaNetX MNXR30965

6. 3-sulfolactate bisulfite-lyase
   3-Sulfolactate <-> H+ + Pyruvate + Sulfite  (cytosol)
   Genes: gloA [WP_001116199.1] or SAG0352_RS0105620

7. 3-Mercaptopyruvate:Cyanide Sulfurtransferase, EC 2.8.1.2
   3-mercaptopyruvate + Sulfite -> Pyruvate + thiosulfate(2-)  (cytosol)
   Genes: WP_000009961.1 or SAG0352_RS0108170
   Rhea 21743; KEGG R03105

8. L-methionine-S-oxide reductase, reversible, EC 1.8.4.13, 1.8.4.14
   L-Methionine Sulfoxide + Reduced thioredoxin <-> H2O + L-methionine + Oxidized thioredoxin  (cytosol)
   Genes: SAG0352_RS0105480
   MetaNetX MNXR83306

9. Methionine Adenosyltransferase, EC 2.5.1.6
   ATP + H2O + L-methionine -> S-Adenosyl-L-methionine + phosphate + Diphosphate  (cytosol)
   Genes: SAG0352_RS0106350 or SAG0352_RS0100165
   Rhea 21083; KEGG R00177; MetaNetX MNXR101407

10. Methyltransferase, EC 2.1.1.-
   5 Methyltetrahydropteroyltri L glutamate + S-Adenosyl-L-homocysteine + H+ <-> S-Adenosyl-L-methionine + Tetrahydropteroyltri L glutamate  (cytosol)
   Genes: SAG0352_RS0104170 or WP_000241563.1
   MetaNetX MNXR29256

11. S-adenosyl-L-methionine:S-adenosyl-L-methionine 3-amino-3-carboxypropyltransferase
   3 S-Adenosyl-L-methionine <-> 3 5-Methylthioadenosine + 4 H+ + Nicotianamine  (cytosol)
   Genes: SAG0352_RS0104965

12. homocysteine S-methyltransferase, EC 2.1.1.10
   S-Adenosyl-L-methionine + L-homocysteine -> S-Adenosyl-L-homocysteine + H+ + L-methionine  (cytosol)
   Genes: 1154943.3.436.peg or 1154943.3.437.peg
   MetaNetX MNXR2929

13. Adenosylhomocysteinase, EC 3.3.1.1
   S-Adenosyl-L-homocysteine + H2O <-> Adenosine + L-homocysteine  (cytosol)
   Genes: WP_000128173.1 or WP_000158740.1 or SAG0352_RS0107195
   MetaNetX MNXR578

14. Cystathionine Beta-Synthase, EC 4.2.1.22
   L-homocysteine + L-serine -> L-cystathionine + H2O  (cytosol)
   Genes: 1154943.3.987_5.peg
   Rhea 10115; KEGG R01290; MetaNetX MNXR97019

15. cystathionine b-lyase, EC 4.4.1.8
   L-cystathionine + H2O -> L-homocysteine + Ammonium + Pyruvate  (cytosol)
   Genes: 1154943.3.1195_18.peg
   MetaNetX MNXR93712

16. 5-MethyltetrahydrofolateL-homocysteine S-methyltransferase, EC 2.1.1.13
   5-Methyltetrahydrofolate + L-homocysteine <-> H+ + L-methionine + 5,6,7,8-Tetrahydrofolate  (cytosol)
   MetaNetX MNXR3495

17. 5 methyltetrahydropteroyltriglutamate homocysteine S methyltransferase, EC 2.1.1.14
   5 Methyltetrahydropteroyltri L glutamate + L-homocysteine -> L-methionine + Tetrahydropteroyltri L glutamate  (cytosol)
   Genes: 1154943.3.825_18.peg
   MetaNetX MNXR7613

18. S-adenosylhomocysteine nucleosidase reversible, EC 3.2.2.9
   S-Adenosyl-L-homocysteine + H2O <-> Adenine + S-Ribosyl-L-homocysteine  (cytosol)
   Genes: SAG0352_RS0104000 and SAG0352_RS0104000
   MetaNetX MNXR579

19. S-ribosylhomocysteine cleavage enzyme, EC 4.4.1.21
   S-Ribosyl-L-homocysteine -> 4,5-dihydroxy-2,3-pentanedione + L-homocysteine  (cytosol)
   Genes: SAG0352_RS0104825 or WP_000159885.1
   MetaNetX MNXR4623

20. 3-Mercaptolactate:NAD+ Oxidoreductase, EC 1.1.1.27
   3-Mercaptolactate + NAD+ <-> H+ + 3-mercaptopyruvate + NADH  (cytosol)
   Genes: WP_000197059.1 or QOR44_RS04470 [WP_000127487.1] or SAG0352_RS0101185 or SAG0352_RS0110510
   MetaNetX MNXR69411

21. 3-Mercaptopyruvate Sulfurtransferase, EC 2.8.1.2
   hydrogen cyanide + 3-mercaptopyruvate -> H+ + Pyruvate + thiocyanate  (cytosol)
   Genes: WP_000009961.1 or SAG0352_RS0108170
   KEGG R03106; MetaNetX MNXR101422

22. Serine acetyltransferase (EC 2.3.1.30)
   Acetyl-CoA + L-serine -> O-Acetyl-L-serine + CoA  (cytosol)
   Genes: 1154943.3.331_1.peg
   MetaNetX MNXR4808

23. L-Serine Ammonia-Lyase Ec:4.3.1.17
   L-serine -> Ammonium + Pyruvate  (cytosol)
   Genes: SAG0352_RS0109265 and SAG0352_RS0109260
   MetaNetX MNXR84190

Genes: SAG0352_RS0104170, WP_000241563.1, WP_000128173.1, WP_000158740.1, SAG0352_RS0107195, SAG0352_RS0104000, SAG0352_RS0104965, SAG0352_RS0106080, WP_000568323.1, 1154943.3.987_5.peg, 1154943.3.1195_18.peg, 1154943.3.436.peg, 1154943.3.437.peg, WP_000009961.1, SAG0352_RS0108170, WP_000197059.1, QOR44_RS04470, SAG0352_RS0101185, SAG0352_RS0110510, SAG0352_RS0106350, SAG0352_RS0100165, SAG0352_RS0105480, 1154943.3.825_18.peg, SAG0352_RS0104825, WP_000159885.1, 1154943.3.331_1.peg, gloA, SAG0352_RS0105620, SAG0352_RS0109265, SAG0352_RS0109260

Subsystem: Methionine and cysteine metabolism